Path2Models BMID000000141032: Ether lipid metabolism
Organism: Ralstonia solanacearum (strain GMI1000)
2 reactions and 1 gene.
The model assigns no subsystems; reactions are grouped by the KEGG pathway of their KEGG reaction, so a group may be only a fragment of its pathway. Arrows are two-way because the pipeline did not curate directions.

reaction | equation | compartment | EC | gene rule | PMID
Plasmenylethanolamine ethanolamine phosphohydrolase | H(+) + phosphoethanolamine + 1-O-(alk-1-enyl)-2-O-acylglycerol ⇌ 1-(alk-1-enyl)-2-acyl-sn-glycero-3-phosphoethanolamine + H2O | intracellular | 3.1.4.3 | RSc0319 | -
R07384 | H(+) + 1-(alk-1-enyl)-2-acyl-sn-glycero-3-phosphoethanolamine + CMP ⇌ 1-O-(alk-1-enyl)-2-O-acylglycerol + CDP-ethanolamine(1-) | intracellular | 2.7.8.1 | RSc0319 | -